NAD metabolism in Collinsella stercoris DSM 13279
Subsystem of AGORA 1.03 Collinsella stercoris DSM 13279, a genome-scale metabolic model of Collinsella stercoris DSM 13279. It holds 15 reactions and 10 genes.

- L-aspartate(1-) + Water + O2 => Hydrogen peroxide + Ammonium + Oxaloacetate in the cytosol. L-aspartate oxidase (EC 1.4.3.16, 1.4.3.2), encoded by 445975.6.peg.689.
- L-aspartate(1-) + Fumarate => proton + Iminoaspartate + Succinate in the cytosol. L-aspartate oxidase (EC 1.5.99), no gene assigned.
- Dihydroxyacetone phosphate + Iminoaspartate => 2 Water + hydrogenphosphate + quinolinate(2-) in the cytosol. quinolinate synthase (EC 2.5.1.72), encoded by 445975.6.peg.688.
- 2 proton + 5-Phospho-alpha-D-ribose 1-diphosphate + quinolinate(2-) => carbon dioxide + Nicotinate D-ribonucleotide + Diphosphate in the cytosol. Nicotinate-Nucleotide Diphosphorylase (Carboxylating) (EC 2.4.2.19), encoded by 445975.6.peg.690.
- ATP + proton + Nicotinate D-ribonucleotide => Deamino-NAD+ + Diphosphate in the cytosol. Nicotinate-Nucleotide Adenylyltransferase (EC 2.7.7.1, 2.7.7.18), encoded by 445975.6.peg.999.
- ATP + Deamino-NAD+ + Ammonium => AMP + proton + Nicotinamide adenine dinucleotide + Diphosphate in the cytosol. NAD synthase (nh3) (EC 6.3.1.5, 6.3.5.1), encoded by 445975.6.peg.1403.
- ATP + Deamino-NAD+ + L-glutamine + Water => AMP + L-glutamate(1-) + proton + Nicotinamide adenine dinucleotide + Diphosphate in the cytosol. NAD Synthase (Glutamine-Hydrolysing) (EC 6.3.5.1), encoded by 445975.6.peg.1403.
- L-aspartate(1-) + O2 => Hydrogen peroxide + proton + Iminoaspartate in the cytosol. L-aspartate oxidase (EC 1.4.3.16), encoded by 445975.6.peg.689.
- L-aspartate(1-) + FMN => Reduced FMN + proton + Iminoaspartate in the cytosol. L-aspartate oxidase, encoded by 445975.6.peg.689.
- ATP + Nicotinamide adenine dinucleotide => ADP + proton + Nicotinamide adenine dinucleotide phosphate in the cytosol. NAD Kinase (EC 2.7.1.23), encoded by 445975.6.peg.1228.
- dTTP + Nicotinamide adenine dinucleotide => dTDP + proton + Nicotinamide adenine dinucleotide phosphate in the cytosol. NAD kinase (dTTP) (EC 2.7.1.23), encoded by 445975.6.peg.1228.
- hydrogenphosphate + N-Ribosylnicotinamide <=> proton + Nicotinamide + alpha-D-Ribose 1-phosphate in the cytosol. Purine-Nucleoside Phosphorylase (EC 2.4.2, 2.4.2.1), encoded by 445975.6.peg.185 or 445975.6.peg.82.
- Water + Nicotinamide => Nicotinate + Ammonium in the cytosol. nicotinamidase (EC 3.5.1.19), encoded by 445975.6.peg.325.
- proton + Nicotinate + 5-Phospho-alpha-D-ribose 1-diphosphate => Nicotinate D-ribonucleotide + Diphosphate in the cytosol. NAPRTase (EC 2.4.2.11), encoded by 445975.6.peg.1419.
- proton + Nicotinate + alpha-D-Ribose 1-phosphate <=> Nicotinate D-ribonucleoside + hydrogenphosphate in the cytosol. nucleotide phosphatase (EC 2.4.2.1), encoded by 445975.6.peg.185 or 445975.6.peg.82.

Genes: 445975.6.peg.689, 445975.6.peg.1228, 445975.6.peg.1403, 445975.6.peg.1419, 445975.6.peg.325, 445975.6.peg.999, 445975.6.peg.690, 445975.6.peg.185, 445975.6.peg.82, 445975.6.peg.688